One subsystem of Lactobacillus plantarum strain FlyG10.1.9 (Tjmoutinho/Lactobacillus), a genome-scale metabolic model of Lactiplantibacillus plantarum: 4 reactions and 10 genes.
The model file names no subsystems; reactions are grouped by the subsystem or pathway that their identifiers have in BiGG, VMH, KEGG or MetaCyc, so a group may be only a fragment of its pathway.

- ATP + Glycerol <-> ADP + H+ + Glycerol-3-phosphate in the cytosol. ATP:glycerol 3-phosphotransferase (EC 2.7.1.30), encoded by 1590_._616_._peg_._1402 or 1590_._616_._peg_._2842.
- NAD + Glycerol <-> NADH + H+ + D-Glyceraldehyde in the cytosol. Glycerol:NAD+ oxidoreductase (EC 1.1.1.-, 1.1.1.1, 1.1.1.21), encoded by 1590_._616_._peg_._1445 or 1590_._616_._peg_._1767 or 1590_._616_._peg_._2488 or 1590_._616_._peg_._3113 or 1590_._616_._peg_._99.
- H2O + NAD + D-Glyceraldehyde -> NADH + 2 H+ + Glycerate in the cytosol. D-Glyceraldehyde:NAD+ oxidoreductase (EC 1.2.1.3), encoded by 1590_._616_._peg_._1703.
- NAD + 1,3-Propanediol <-> NADH + H+ + 3-Hydroxypropanal in the cytosol. propane-1,3-diol:NAD+ 1-oxidoreductase (EC 1.1.1.202), encoded by (1590_._616_._peg_._1868 or 1590_._616_._peg_._1869) or (1590_._616_._peg_._1868 or 1590_._616_._peg_._1869).

Subsystem: Glycerolipid metabolism